# Cardiolipin Biosynthesis CL(a-15:0/18:2(9Z,11Z)/18:2(9Z,11Z)/24:0) (SMP0323793)

Organism: Mus musculus
Category: Metabolite Pathway / Metabolic

## Description
Cardiolipin (CL) is an important component of the inner mitochondrial membrane where it constitutes about 20% of the total lipid composition. It is essential for the optimal function of numerous enzymes that are involved in mitochondrial energy metabolism (Wikipedia). Cardiolipin biosynthesis occurs mainly in the mitochondria, but there also exists an alternative synthesis route for CDP-diacylglycerol that takes place in the endoplasmic reticulum. This second route may supplement this pathway. All membrane-localized enzymes are coloured dark green in the image. First, dihydroxyacetone phosphate (or glycerone phosphate) from glycolysis is used by the cytosolic enzyme glycerol-3-phosphate dehydrogenase [NAD(+)] to synthesize sn-glycerol 3-phosphate. Second, the mitochondrial outer membrane enzyme glycerol-3-phosphate acyltransferase esterifies an acyl-group to the sn-1 position of sn-glycerol 3-phosphate to form 1-acyl-sn-glycerol 3-phosphate (lysophosphatidic acid or LPA). Third, the enzyme 1-acyl-sn-glycerol-3-phosphate acyltransferase converts LPA into phosphatidic acid (PA or 1,2-diacyl-sn-glycerol 3-phosphate) by esterifying an acyl-group to the sn-2 position of the glycerol backbone. PA is then transferred to the inner mitochondrial membrane to continue cardiolipin synthesis. Fourth, magnesium-dependent phosphatidate cytidylyltransferase catalyzes the conversion of PA into CDP-diacylglycerol. Fifth, CDP-diacylglycerol--glycerol-3-phosphate 3-phosphatidyltransferase synthesizes phosphatidylglycerophosphate (PGP). Sixth, phosphatidylglycerophosphatase and protein-tyrosine phosphatase dephosphorylates PGP to form phosphatidylglycerol (PG). Last, cardiolipin synthase catalyzes the synthesis of cardiolipin by transferring a phosphatidyl group from a second CDP-diacylglycerol to PG. It requires a divalent metal cation cofactor.

## References
PMID 3027100, PMID 3755721, PMID 3015943, PMID 1721057, PMID 16682971, PMID 16141072